Cardiolipin Biosynthesis CL(i-12:0/i-22:0/a-15:0/i-18:0)[rac] (SMP0490250)

Organism: Homo sapiens
Category: Metabolite Pathway / Metabolic

Summary
Cardiolipin (CL) is an important component of the inner mitochondrial membrane where it constitutes about 20% of the total lipid composition. It is essential for the optimal function of numerous enzymes that are involved in mitochondrial energy metabolism (Wikipedia). Cardiolipin biosynthesis occurs mainly in the mitochondria, but there also exists an alternative synthesis route for CDP-diacylglycerol that takes place in the endoplasmic reticulum. This second route may supplement this pathway. All membrane-localized enzymes are coloured dark green in the image. First, dihydroxyacetone phosphate (or glycerone phosphate) from glycolysis is used by the cytosolic enzyme glycerol-3-phosphate dehydrogenase [NAD(+)] to synthesize sn-glycerol 3-phosphate. Second, the mitochondrial outer membrane enzyme glycerol-3-phosphate acyltransferase esterifies an acyl-group to the sn-1 position of sn-glycerol 3-phosphate to form 1-acyl-sn-glycerol 3-phosphate (lysophosphatidic acid or LPA). Third, the enzyme 1-acyl-sn-glycerol-3-phosphate acyltransferase converts LPA into phosphatidic acid (PA or 1,2-diacyl-sn-glycerol 3-phosphate) by esterifying an acyl-group to the sn-2 position of the glycerol backbone. PA is then transferred to the inner mitochondrial membrane to continue cardiolipin synthesis. Fourth, magnesium-dependent phosphatidate cytidylyltransferase catalyzes the conversion of PA into CDP-diacylglycerol. Fifth, CDP-diacylglycerol--glycerol-3-phosphate 3-phosphatidyltransferase synthesizes phosphatidylglycerophosphate (PGP). Sixth, phosphatidylglycerophosphatase and protein-tyrosine phosphatase dephosphorylates PGP to form phosphatidylglycerol (PG). Last, cardiolipin synthase catalyzes the synthesis of cardiolipin by transferring a phosphatidyl group from a second CDP-diacylglycerol to PG. It requires a divalent metal cation cofactor.

Reactions among these elements
1. Dihydroxyacetone phosphate + NADH => Glycerol 3-phosphate + NAD; catalyst: Glycerol-3-phosphate dehydrogenase [NAD(+)], cytoplasmic (GPD1)
2. Isododecanoyl-CoA + Glycerol 3-phosphate => Coenzyme A + LysoPA(i-12:0/0:0); catalyst: Glycerol-3-phosphate acyltransferase (GPAM)
3. LysoPA(i-12:0/0:0) + Isodocosanoyl-CoA => PA(i-12:0/i-22:0) + Coenzyme A; catalyst: 1-Acyl-sn-glycerol-3-phosphate acyltransferase epsilon (AGPAT5)
4. Cytidine triphosphate + PA(i-12:0/i-22:0) => Pyrophosphate + CDP-DG(i-12:0/i-22:0); catalyst: Phosphatidate cytidylyltransferase 2 (CDS2)
5. CDP-DG(i-12:0/i-22:0) + Glycerol 3-phosphate => PGP(i-12:0/i-22:0) + Cytidine monophosphate; catalyst: CDP-diacylglycerol--glycerol-3-phosphate 3-phosphatidyltransferase, mitochondrial (PGS1)

Proteins
Glycerol-3-phosphate dehydrogenase [NAD(+)], cytoplasmic (GPD1, P21695); 1-Acyl-sn-glycerol-3-phosphate acyltransferase epsilon (AGPAT5, Q9NUQ2); Phosphatidate cytidylyltransferase 2 (CDS2, O95674); CDP-diacylglycerol--glycerol-3-phosphate 3-phosphatidyltransferase, mitochondrial (PGS1, Q32NB8); Phosphatidylglycerophosphatase and protein-tyrosine phosphatase 1 (PTPMT1, Q8WUK0); Cardiolipin synthase (CRLS1, Q9UJA2); Glycerol-3-phosphate acyltransferase

Genes in the diagram
GPAM

Metabolites
CDP-DG(a-15:0/i-18:0); CDP-DG(i-12:0/i-22:0); Coenzyme A; Cytidine monophosphate; Cytidine triphosphate; Dihydroxyacetone phosphate; Glycerol 3-phosphate; Hydrogen Ion; Isodocosanoyl-CoA; Isododecanoyl-CoA; LysoPA(i-12:0/0:0); NAD; NADH; PA(i-12:0/i-22:0); PG(16:0/16:0); PGP(i-12:0/i-22:0); Phosphate; Pyrophosphate; Water

References
PMID 16678169, PMID 21173190, PMID 22409430, PMID 16460752, PMID 24549054, PMID 7772607, PMID 14702039, PMID 17974005